171 (SBRG/bigg_models): Inner Membrane
Organism: an organism or community that the file does not name
11 reactions.

1. Butyrate transport via proton symport, reversible (periplasm)
   H+ [periplasm] + Butyrate (n-C4:0) [periplasm] ⇌ Butyrate (n-C4:0) [cytosol] + H+ [cytosol]

2. 2-O-alpha-mannosyl-D-glycerate transport via PEP:Pyr PTS (periplasm)
   Phosphoenolpyruvate [cytosol] + 2(alpha-D-Mannosyl)-D-glycerate [periplasm] → Pyruvate [cytosol] + 2(alpha-D-Mannosyl-6-phosphate)-D-glycerate [cytosol]

3. L-idonate transport via proton symport, reversible (periplasm), EC 3.6.3
   H+ [periplasm] + L-Idonate [periplasm] ⇌ L-Idonate [cytosol] + H+ [cytosol]

4. 5-Dehydro-D-gluconate transport via proton symport, reversible (periplasm)
   5-Dehydro-D-gluconate [periplasm] + H+ [periplasm] ⇌ H+ [cytosol] + 5-Dehydro-D-gluconate [cytosol]

5. L-xylulose transport in via proton symport (periplasm)
   L-Xylulose [periplasm] + H+ [periplasm] → L-Xylulose [cytosol] + H+ [cytosol]

6. D-allose transport via ABC system (periplasm)
   D-Allose [periplasm] + H2O [cytosol] + ATP [cytosol] → H+ [cytosol] + ADP [cytosol] + Phosphate [cytosol] + D-Allose [cytosol]

7. Xanthosine transport via proton symport (periplasm)
   H+ [periplasm] + Xanthosine [periplasm] ⇌ H+ [cytosol] + Xanthosine [cytosol]

8. URIt2rpp
   H+ [periplasm] + Uridine [periplasm] ⇌ H+ [cytosol] + Uridine [cytosol]

9. S-methylmethionine permease (periplasm)
   H+ [periplasm] + S-Methyl-L-methionine [periplasm] → S-Methyl-L-methionine [cytosol] + H+ [cytosol]

10. Acetoacetate transport via proton symport  (periplasm)
   H+ [periplasm] + Acetoacetate [periplasm] ⇌ H+ [cytosol] + Acetoacetate [cytosol]

11. CYTDt2rpp
   Cytidine [periplasm] + H+ [periplasm] ⇌ H+ [cytosol] + Cytidine [cytosol]